One subsystem of bin_004 (David-Lee86/min-com-choc), a genome-scale metabolic model of an organism or community that the file does not name: 3 reactions and 2 genes.

1. 5,10-methylenetetrahydrofolate:NADP+ oxidoreductase
   a 5,10-methylenetetrahydrofolate + NADP+ <=> a 5,10-methenyltetrahydrofolate + NADPH  (cytosol)
   Genes: bin_004_contig3_64845_65696_+

2. 5,10-Methenyltetrahydrofolate 5-hydrolase(decyclizing)
   a 5,10-methenyltetrahydrofolate + H2O <=> an N10-formyltetrahydrofolate + H+  (cytosol)
   Genes: bin_004_contig3_64845_65696_+

3. Formate:tetrahydrofolate ligase (ADP-forming)
   a tetrahydrofolate + ATP + formate => an N10-formyltetrahydrofolate + ADP + phosphate  (cytosol)
   Genes: bin_004_contig4_94040_95707_-

Subsystem: formate assimilation into 5,10-methylenetetrahydrofolate